Pyruvate metabolism in an organism or community that the file does not name
Subsystem of 4B03 (sirno/niche_expansion_data), a genome-scale metabolic model of an organism or community that the file does not name. It holds 12 reactions and 20 genes.
The model file names no subsystems; reactions are grouped by the subsystem or pathway that their identifiers have in BiGG, VMH, KEGG or MetaCyc, so a group may be only a fragment of its pathway.

1. Acetate kinase, EC 2.7.2.15
   Acetate + ATP <-> Acetyl phosphate + ADP  (cytosol)
   Genes: SEED_fig_6666666_336698_peg_3926

2. Phosphotransacetylase, EC 2.3.1.8
   Acetyl-CoA + Phosphate <-> Acetyl phosphate + Coenzyme A  (cytosol)
   Genes: SEED_fig_6666666_336698_peg_3927

3. Acetyl-CoA synthetase, EC 6.2.1.1
   Acetate + ATP + Coenzyme A -> Acetyl-CoA + AMP + Diphosphate  (cytosol)
   Genes: SEED_fig_6666666_336698_peg_1168

4. Acetaldehyde dehydrogenase (acetylating), EC 1.2.1.10
   Acetaldehyde + Coenzyme A + Nicotinamide adenine dinucleotide <-> Acetyl-CoA + H+ + Nicotinamide adenine dinucleotide - reduced  (cytosol)
   Genes: SEED_fig_6666666_336698_peg_2773

5. Aldose reductase (acetol)
   Acetol + H+ + Nicotinamide adenine dinucleotide phosphate - reduced -> (S)-Propane-1,2-diol + Nicotinamide adenine dinucleotide phosphate  (cytosol)

6. D-lactate dehydrogenase, EC 1.1.1.28
   D-Lactate + Nicotinamide adenine dinucleotide <-> H+ + Nicotinamide adenine dinucleotide - reduced + Pyruvate  (cytosol)
   Genes: SEED_fig_6666666_336698_peg_2852 or SEED_fig_6666666_336698_peg_3296 or SEED_fig_6666666_336698_peg_3652

7. Pyruvate flavodoxin oxidoreductase, EC 1.2.7.-, 1.2.7.1
   Coenzyme A + H+ + Pyruvate + Flavodoxin (oxidized) - obsolete -> Acetyl-CoA + CO2 + Flavodoxin (reduced) - obsolete  (cytosol)
   Genes: SEED_fig_6666666_336698_peg_1140 or SEED_fig_6666666_336698_peg_3245 or SEED_fig_6666666_336698_peg_3316 or SEED_fig_6666666_336698_peg_563

8. Pyruvate synthase
   Coenzyme A + 2 Flavodoxin semi oxidized + Pyruvate -> Acetyl-CoA + CO2 + 2 Flavodoxin reduced + H+  (cytosol)
   Genes: SEED_fig_6666666_336698_peg_3316 or SEED_fig_6666666_336698_peg_563

9. Sodium transport out via ABC system, EC 3.6.3.15, 3.6.3.7
   ATP [cytosol] + H2O [cytosol] + Sodium [cytosol] -> ADP [cytosol] + H+ [cytosol] + Phosphate [cytosol] + Sodium [extracellular space]
   Genes: SEED_fig_6666666_336698_peg_4000 and SEED_fig_6666666_336698_peg_4001

10. Oxaloacetate decarboxylase, EC 4.1.1.3
   H+ + Oxaloacetate -> CO2 + Pyruvate  (cytosol)
   Genes: SEED_fig_6666666_336698_peg_2803 or (SEED_fig_6666666_336698_peg_1530 and SEED_fig_6666666_336698_peg_1531)

11. Alcohol dehydrogenase  reverse rxn  acetaldehyde   ethanol, EC 1.1.1.71
   Acetaldehyde + H+ + Nicotinamide adenine dinucleotide - reduced -> Ethanol + Nicotinamide adenine dinucleotide  (cytosol)
   Genes: SEED_fig_6666666_336698_peg_2735 or SEED_fig_6666666_336698_peg_3075

12. Alcohol dehydrogenase (ethanol), EC 1.1.1.71
   Ethanol + Nicotinamide adenine dinucleotide <-> Acetaldehyde + H+ + Nicotinamide adenine dinucleotide - reduced  (cytosol)
   Genes: SEED_fig_6666666_336698_peg_1012 or SEED_fig_6666666_336698_peg_2443 or SEED_fig_6666666_336698_peg_2735 or SEED_fig_6666666_336698_peg_3075

Genes: SEED_fig_6666666_336698_peg_2773, SEED_fig_6666666_336698_peg_3926, SEED_fig_6666666_336698_peg_1168, SEED_fig_6666666_336698_peg_2735, SEED_fig_6666666_336698_peg_3075, SEED_fig_6666666_336698_peg_1012, SEED_fig_6666666_336698_peg_2443, SEED_fig_6666666_336698_peg_2852, SEED_fig_6666666_336698_peg_3296, SEED_fig_6666666_336698_peg_3652, SEED_fig_6666666_336698_peg_4000, SEED_fig_6666666_336698_peg_4001, SEED_fig_6666666_336698_peg_2803, SEED_fig_6666666_336698_peg_1530, SEED_fig_6666666_336698_peg_1531, SEED_fig_6666666_336698_peg_1140, SEED_fig_6666666_336698_peg_3245, SEED_fig_6666666_336698_peg_3316, SEED_fig_6666666_336698_peg_563, SEED_fig_6666666_336698_peg_3927